AGORA 1.03 Atopobium minutum 10063974: NAD metabolism
Organism: Atopobium minutum 10063974
13 reactions and 12 genes.

reaction | equation | compartment | EC | gene rule | PMID
NAD Kinase | ATP + Nicotinamide adenine dinucleotide → ADP + proton + Nicotinamide adenine dinucleotide phosphate | cytosol | 2.7.1.23 | g.32451.CDS.721 | -
NAD kinase (dTTP) | dTTP + Nicotinamide adenine dinucleotide → dTDP + proton + Nicotinamide adenine dinucleotide phosphate | cytosol | 2.7.1.23 | g.32451.CDS.721 | -
NAD Nucleosidase | Water + Nicotinamide adenine dinucleotide → ADPribose + proton + Nicotinamide | cytosol | 3.2.2.5, 3.2.2.6, 3.5.1.- | - | -
nicotinamidase | Water + Nicotinamide → Nicotinate + Ammonium | cytosol | 3.5.1.19 | g.32451.CDS.91 | -
NAPRTase | proton + Nicotinate + 5-Phospho-alpha-D-ribose 1-diphosphate → Nicotinate D-ribonucleotide + Diphosphate | cytosol | 2.4.2.11 | g.32451.CDS.7 | -
Nicotinate-Nucleotide Adenylyltransferase | ATP + proton + Nicotinate D-ribonucleotide → Deamino-NAD+ + Diphosphate | cytosol | 2.7.7.1, 2.7.7.18 | 997872.3.peg.965 | -
NAD synthase (nh3) | ATP + Deamino-NAD+ + Ammonium → AMP + proton + Nicotinamide adenine dinucleotide + Diphosphate | cytosol | 6.3.1.5, 6.3.5.1 | 997872.3.peg.1261 or 997872.3.peg.1488 | -
NAD Synthase (Glutamine-Hydrolysing) | ATP + Deamino-NAD+ + L-glutamine + Water → AMP + L-glutamate(1-) + proton + Nicotinamide adenine dinucleotide + Diphosphate | cytosol | 6.3.5.1 | g.32451.CDS.1351 or g.32451.CDS.1091 | -
Nicotinate-nucleotide dimethylbenzimidazole phosphoribosyltransferase | 5,6-Dimethylbenzimidazole + Nicotinate D-ribonucleotide → N1-(5-Phospho-alpha-D-ribosyl)-5,6-dimethylbenzimidazole + proton + Nicotinate | cytosol | 2.4.2.21 | unknown gene | -
nucleotide phosphatase | proton + Nicotinate + alpha-D-Ribose 1-phosphate ⇌ Nicotinate D-ribonucleoside + hydrogenphosphate | cytosol | 2.4.2.1 | g.32451.CDS.237 or g.32451.CDS.114 | -
Purine-Nucleoside Phosphorylase | hydrogenphosphate + N-Ribosylnicotinamide ⇌ proton + Nicotinamide + alpha-D-Ribose 1-phosphate | cytosol | 2.4.2, 2.4.2.1 | g.32451.CDS.114 or g.32451.CDS.237 | -
nicotinamide-nucleotide adenylyltransferase | ATP + proton + NMN → Nicotinamide adenine dinucleotide + Diphosphate | cytosol | 2.7.7.1, 2.7.7.18 | g.32451.CDS.156 | -
NMN phosphatase | ADP + proton + NMN → ATP + N-Ribosylnicotinamide | cytosol | - | g.32451.CDS.480 | -

Genes: g.32451.CDS.721, 997872.3.peg.1261, 997872.3.peg.1488, g.32451.CDS.1351, g.32451.CDS.1091, g.32451.CDS.7, g.32451.CDS.156, g.32451.CDS.480, g.32451.CDS.91, 997872.3.peg.965, g.32451.CDS.237, g.32451.CDS.114